1358.1413 (emmamglass/ProbioticsAndWomensHealth): Fatty Acid Degradation
Organism: Lactococcus lactis
3 reactions and 7 genes.
The model file names no subsystems; reactions are grouped by the subsystem or pathway that their identifiers have in BiGG, VMH, KEGG or MetaCyc, so a group may be only a fragment of its pathway.
Gene identifiers with a prefix, such as dex:HWD60_13890, appear to be sequence matches in KEGG and can belong to other species.

1. Probable Enoyl-Coa Hydratase/Isomerase, EC 4.2.1.-, 4.2.1.17, 4.2.1.55
   Crotonyl-CoA + H2O ⇌ (S)-3-Hydroxybutyryl-CoA  (cytosol)
   Genes: dex:HWD60_13890

2. primary_alcohol:NAD+ oxidoreductase, EC 1.1.1.1, 1.1.1.71
   1-Alcohol + NAD ⇌ RCHO + NADH + H+  (cytosol)
   Genes: llt:CVCAS_2184 or lls:lilo_1790 or llk:LLKF_1671 or reh:H16_B1699

3. Acetyl-Coa C-Acyltransferase, Putative / 3-Ketoacyl-Coa Thiolase, Putative, EC 2.3.1.9
   2 Acetyl-CoA ⇌ Acetoacetyl-CoA + CoA  (cytosol)
   Genes: lla:L25946 or lla:L11745

Genes: dex:HWD60_13890, llt:CVCAS_2184, lls:lilo_1790, llk:LLKF_1671, reh:H16_B1699, lla:L25946, lla:L11745